32022.895 (emmamglass/PATHGENN): Exchange and demand reactions
Organism: Campylobacter jejuni subsp. jejuni
50 reactions.

Boundary reactions, extracellular, both ways: L-Cysteine; L-Leucine; D-Fructose; L-Phenylalanine; Phosphate; N2; Citrate; Ca2+; Fe2+; L-Methionine; Mn2+; Citrulline; Tetrathionate; Adenosine; Oxaloacetate; L-Tryptophan; L-Alanine; Riboflavin; K+; L-Proline; Pyridoxol; Guanosine; Mg; L-Valine; Na+; Cl-; Nicotinamide; L-Tyrosine; Co2+; Thiamin; PAN; L-Histidine; L-Asparagine; BIOT; Folate; H+; methymenaquinol 7; Sulfite; H2O; L-Arginine; L-Aspartate; L-Glutamine; L-Glutamate; Glycine; L-Isoleucine; L-Lysine; L-Serine; L-Threonine; D-Glucose.
Boundary reactions, cytosol, leaves the system: Biomass.